Cardiolipin Biosynthesis CL(11:0/12:0/19:0/23:0) (SMP0607243)

Organism: Rattus norvegicus
Category: Metabolite Pathway / Metabolic
Propagated by homology from SMP0183167

Summary
Cardiolipin (CL) is an important component of the inner mitochondrial membrane where it constitutes about 20% of the total lipid composition. It is essential for the optimal function of numerous enzymes that are involved in mitochondrial energy metabolism (Wikipedia). Cardiolipin biosynthesis occurs mainly in the mitochondria, but there also exists an alternative synthesis route for CDP-diacylglycerol that takes place in the endoplasmic reticulum. This second route may supplement this pathway. All membrane-localized enzymes are coloured dark green in the image. First, dihydroxyacetone phosphate (or glycerone phosphate) from glycolysis is used by the cytosolic enzyme glycerol-3-phosphate dehydrogenase [NAD(+)] to synthesize sn-glycerol 3-phosphate. Second, the mitochondrial outer membrane enzyme glycerol-3-phosphate acyltransferase esterifies an acyl-group to the sn-1 position of sn-glycerol 3-phosphate to form 1-acyl-sn-glycerol 3-phosphate (lysophosphatidic acid or LPA). Third, the enzyme 1-acyl-sn-glycerol-3-phosphate acyltransferase converts LPA into phosphatidic acid (PA or 1,2-diacyl-sn-glycerol 3-phosphate) by esterifying an acyl-group to the sn-2 position of the glycerol backbone. PA is then transferred to the inner mitochondrial membrane to continue cardiolipin synthesis. Fourth, magnesium-dependent phosphatidate cytidylyltransferase catalyzes the conversion of PA into CDP-diacylglycerol. Fifth, CDP-diacylglycerol--glycerol-3-phosphate 3-phosphatidyltransferase synthesizes phosphatidylglycerophosphate (PGP). Sixth, phosphatidylglycerophosphatase and protein-tyrosine phosphatase dephosphorylates PGP to form phosphatidylglycerol (PG). Last, cardiolipin synthase catalyzes the synthesis of cardiolipin by transferring a phosphatidyl group from a second CDP-diacylglycerol to PG. It requires a divalent metal cation cofactor.

References
PMID 15057822, PMID 22673903, PMID 15489334, PMID 15632090